382_genome (pavan-kumar-s/community_modelling): L-lysine biosynthesis VI
Organism: an organism or community that the file does not name
8 reactions and 8 genes.

1. ATP:L-aspartate 4-phosphotransferase (rxn00337_c0), EC 2.7.2.4
   ATP + L-Aspartate <-> ADP + 4-Phospho-L-aspartate  (cytosol)
   Genes: NODE_1_3285659_3288118 or NODE_1_2707771_2710140
   KEGG R00480; MetaNetX MNXR96085

2. L-Aspartate-4-semialdehyde:NADP+ oxidoreductase (phosphorylating) (rxn01643_c0), EC 1.2.1.11
   Phosphate + NADP + L-Aspartate4-semialdehyde <-> H+ + NADPH + 4-Phospho-L-aspartate  (cytosol)
   Genes: NODE_1_2122991_2121894
   KEGG R02291; MetaNetX MNXR96039

3. L-Aspartate-4-semialdehyde hydro-lyase (adding pyruvate and cyclizing) (rxn01644_c0), EC 4.3.3.7, 4.2.1.52
   Pyruvate + L-Aspartate4-semialdehyde -> H2O + H+ + (2S,4S)-4-Hydroxy-2,3,4,5-tetrahydrodipicolinate  (cytosol)
   Genes: NODE_1_1119947_1119072

4. 2,3,4,5-Tetrahydrodipicolinate:NAD+ oxidoreductase (rxn02928_c0), EC 1.17.1.8, 1.3.1.26
   H+ + NADH + (2S,4S)-4-Hydroxy-2,3,4,5-tetrahydrodipicolinate -> H2O + NAD + tetrahydrodipicolinate  (cytosol)
   Genes: NODE_1_3315602_3316420

5. 2,3,4,5-Tetrahydrodipicolinate:NADP+ oxidoreductase (rxn02929_c0), EC 1.17.1.8, 1.3.1.26
   H+ + NADPH + (2S,4S)-4-Hydroxy-2,3,4,5-tetrahydrodipicolinate -> H2O + NADP + tetrahydrodipicolinate  (cytosol)
   Genes: NODE_1_3315602_3316420

6. LL-2,6-Diaminoheptanedioate 2-epimerase (rxn01974_c0), EC 5.1.1.7
   LL-2,6-Diaminopimelate <-> meso-2,6-Diaminopimelate  (cytosol)
   Genes: NODE_1_2553337_2554158
   KEGG R02735; MetaNetX MNXR97143

7. meso-2,6-diaminoheptanedioate carboxy-lyase (L-lysine-forming) (rxn00313_c0), EC 4.1.1.20
   H+ + meso-2,6-Diaminopimelate -> CO2 + L-Lysine  (cytosol)
   Genes: NODE_1_1492930_1491698
   KEGG R00451; MetaNetX MNXR97141

8. LL-2,6-diaminoheptanedioate:2-oxoglutarate aminotransferase (rxn07441_c0), EC 2.6.1.83
   2-Oxoglutarate + LL-2,6-Diaminopimelate -> H2O + H+ + L-Glutamate + tetrahydrodipicolinate  (cytosol)
   Genes: NODE_1_1030403_1029264
   KEGG R07613; MetaNetX MNXR97144

Genes: NODE_1_1492930_1491698, NODE_1_3285659_3288118, NODE_1_2707771_2710140, NODE_1_2122991_2121894, NODE_1_1119947_1119072, NODE_1_2553337_2554158, NODE_1_3315602_3316420, NODE_1_1030403_1029264